Cecum.out.p_ctg.gfa.seq.fa.len.circular.fa.009 (ParkinsonLab/ChickenGIT_modeling): LWP-GS
Organism: an organism or community that the file does not name
3 reactions and 2 genes.

1. Formate:tetrahydrofolate ligase (ADP-forming) (rxn00690_c0), EC 6.3.4.3
   ATP + Formate + Tetrahydrofolate → Phosphate + ADP + 10-Formyltetrahydrofolate  (cytosol)
   Genes: Cecum_out_p_ctg_gfa_seq_fa_len_circular__1313616_1315268
   KEGG R00943; MetaNetX MNXR99672

2. 5,10-Methenyltetrahydrofolate 5-hydrolase(decyclizing) (rxn01211_c0), EC 3.5.4.9
   H2O + 5-10-Methenyltetrahydrofolate ⇌ H+ + 10-Formyltetrahydrofolate  (cytosol)
   Genes: Cecum_out_p_ctg_gfa_seq_fa_len_circular__1342557_1343375
   KEGG R01655; MetaNetX MNXR101748

3. 5,10-methylenetetrahydrofolate:NADP+ oxidoreductase (rxn00907_c0), EC 1.5.1.5
   NADP + 5-10-Methylenetetrahydrofolate ⇌ NADPH + 5-10-Methenyltetrahydrofolate  (cytosol)
   Genes: Cecum_out_p_ctg_gfa_seq_fa_len_circular__1342557_1343375
   KEGG R01220; MetaNetX MNXR101749

Genes: Cecum_out_p_ctg_gfa_seq_fa_len_circular__1313616_1315268, Cecum_out_p_ctg_gfa_seq_fa_len_circular__1342557_1343375